2a-srb (ModelSEED/ProjectNotebooks): Peptidoglycan biosynthesis
Organism: an organism or community that the file does not name
6 reactions.
The model file names no subsystems; reactions are grouped by the subsystem or pathway that their identifiers have in BiGG, VMH, KEGG or MetaCyc, so a group may be only a fragment of its pathway.

- H2O + Bactoprenyl diphosphate -> Phosphate + 2 H+ + Undecaprenylphosphate in the cytosol_1. undecaprenyl-diphosphate phosphohydrolase_c1 (EC 3.6.1.27), no gene assigned.
- Undecaprenylphosphate + UDP-N-acetylmuramoyl-L-alanyl-D-glutamyl-6-carboxy-L-lysyl-D-alanyl- D-alanine -> Undecaprenyl-diphospho-N-acetylmuramoyl-L-alanyl-D-glutamyl-meso-2-6-diaminopimeloyl-D-alanyl-D-alanine + UMP in the cytosol_1. UDP-N-acetylmuramoyl-L-alanyl-gamma-D-glutamyl-meso-2,6-diaminopimeloyl-D-alanyl-D-alanine:undecaprenyl-phosphate phospho-N-acetylmuramoyl-pentapeptide-transferase_c1 (EC 2.7.8.13), no gene assigned.
- UDP-N-acetylglucosamine + Undecaprenyl-diphospho-N-acetylmuramoyl-L-alanyl-D-glutamyl-meso-2-6-diaminopimeloyl-D-alanyl-D-alanine -> UDP + Undecaprenyl-diphospho-N-acetylmuramoyl--N-acetylglucosamine-L-ala-D-glu-meso-2-6-diaminopimeloyl-D-ala-D-ala in the cytosol_1. UDP-N-acetyl-D-glucosamine:undecaprenyl-diphospho-N-acetylmuramoyl-L-alanyl-gamma-D-glutamyl-meso-2,6-diaminopimeloyl-D-alanyl-D-alanine 4-beta-N-acetylglucosaminlytransferase_c1 (EC 2.4.1.227), no gene assigned.
- H2O + Bactoprenyl diphosphate -> Phosphate + 2 H+ + Undecaprenylphosphate in the cytosol_2. undecaprenyl-diphosphate phosphohydrolase_c2 (EC 3.6.1.27), no gene assigned.
- UDP-N-acetylmuramoyl-L-alanyl-D-glutamyl-6-carboxy-L-lysyl-D-alanyl- D-alanine + Undecaprenylphosphate -> UMP + Undecaprenyl-diphospho-N-acetylmuramoyl-L-alanyl-D-glutamyl-meso-2-6-diaminopimeloyl-D-alanyl-D-alanine in the cytosol_2. UDP-N-acetylmuramoyl-L-alanyl-gamma-D-glutamyl-meso-2,6-diaminopimeloyl-D-alanyl-D-alanine:undecaprenyl-phosphate phospho-N-acetylmuramoyl-pentapeptide-transferase_c2 (EC 2.7.8.13), no gene assigned.
- UDP-N-acetylglucosamine + Undecaprenyl-diphospho-N-acetylmuramoyl-L-alanyl-D-glutamyl-meso-2-6-diaminopimeloyl-D-alanyl-D-alanine -> UDP + Undecaprenyl-diphospho-N-acetylmuramoyl--N-acetylglucosamine-L-ala-D-glu-meso-2-6-diaminopimeloyl-D-ala-D-ala in the cytosol_2. UDP-N-acetyl-D-glucosamine:undecaprenyl-diphospho-N-acetylmuramoyl-L-alanyl-gamma-D-glutamyl-meso-2,6-diaminopimeloyl-D-alanyl-D-alanine 4-beta-N-acetylglucosaminlytransferase_c2 (EC 2.4.1.227), no gene assigned.